One subsystem of AGORA2 Staphylococcus aureus subsp aureus Mu50, a genome-scale metabolic model of Staphylococcus aureus subsp aureus Mu50, version 2.01: 24 reactions and 18 genes.

reaction | equation | compartment | EC | gene rule | PMID
4-amino-4-deoxychorismate synthase | chorismate + L-glutamine -> 4-amino-4-deoxychorismate + L-glutamate | cytosol | 2.6.1.85 | 158878.14.722_21.peg or 158878.14.723_22.peg | -
4-aminobenzoate synthase | 4-amino-4-deoxychorismate -> 4-Aminobenzoate + H+ + Pyruvate | cytosol | 4.1.3.38 | 158878.14.724.peg | -
dihydropteroate synthase | 2-Amino-4-hydroxy-6-hydroxymethyl-7,8-dihydropteridine + 4-Aminobenzoate -> Dihydropteroate + H2O | cytosol | 2.5.1.15 | SAV_RS02820 | -
dihydrofolate synthase | ATP + Dihydropteroate + L-glutamate -> ADP + 7,8-Dihydrofolate + H+ + phosphate | cytosol | 6.3.2.12 | 158878.14.1716_11_19.peg | -
dihydrofolate reductase | 7,8-Dihydrofolate + NADP+ <-> Folate + NADPH | cytosol | 1.5.1.3 | SAV_RS07685 | -
Dihydrofolate Reductase | 7,8-Dihydrofolate + H+ + NADPH <-> NADP+ + 5,6,7,8-Tetrahydrofolate | cytosol | 1.5.1.3 | 158878.14.1465_12.peg | -
TetrahydrofolateL-glutamate gamma-ligase (ADP-forming) | ATP + L-glutamate + 5,6,7,8-Tetrahydrofolate -> ADP + H+ + phosphate + Tetrahydrofolyl-[Glu](2) | cytosol | 6.3.2.17 | 158878.14.1716_11_19.peg | -
Formate-Tetrahydrofolate Ligase | ATP + Formate + 5,6,7,8-Tetrahydrofolate -> 10-Formyltetrahydrofolate + ADP + phosphate | cytosol | 6.3.2.17 | SAV_RS09310 | -
Folylpolyglutamate Synthetase (10Fthf) | 10-Formyltetrahydrofolate + ATP + 4 L-glutamate -> 10-formyltetrahydrofolate-[Glu](5) + ADP + 3 H2O + H+ + phosphate | cytosol | 6.3.2.17 | SAV_RS08915 and SAV_RS08915 | -
Methenyltetrahydrofolate Cyclohydrolase | H2O + 5,10-Methenyltetrahydrofolate <-> 10-Formyltetrahydrofolate + H+ | cytosol | 3.5.4.9 | SAV_RS09310 or (SAV_RS05735 and SAV_RS05735) | -
dihydropteroate synthase | 2-Amino-4-hydroxy-6-hydroxymethyl-7,8-dihydropteridine diphosphate + 4-Aminobenzoate -> Dihydropteroate + Diphosphate | cytosol | 2.5.1.15 | 158878.14.518.peg | -
alkaline phosphatase (Dihydroneopterin) | 7,8-dihydroneopterin 3-triphosphate(4-) + 3 H2O -> Dihydroneopterin + 2 H+ + 3 phosphate | cytosol | 3.1.3.1 | SAV_RS14360 | -
dihydroneopterin aldolase | Dihydroneopterin -> 2-Amino-4-hydroxy-6-hydroxymethyl-7,8-dihydropteridine + glycolaldehyde | cytosol | 4.1.2.25 | 158878.14.519_7.peg | -
2-amino-4-hydroxy-6-hydroxymethyldihydropteridine diphosphokinase | 2-Amino-4-hydroxy-6-hydroxymethyl-7,8-dihydropteridine + ATP -> 2-Amino-4-hydroxy-6-hydroxymethyl-7,8-dihydropteridine diphosphate + AMP + H+ | cytosol | 2.7.6.3 | 158878.14.520.peg | -
Meso-diaminopimelate D-dehydrogenase | meso-2,6-Diaminoheptanedioate + H2O + NADP+ <-> H+ + L-2-Amino-6-oxopimelate + NADPH + Ammonium | cytosol | 1.4.1.16 | 158878.14.1439.peg | -
Dihydroneopterin triphosphate pyrophosphatase | 7,8-dihydroneopterin 3-triphosphate(4-) + H2O -> Dihydroneopterin monophosphate + H+ + Diphosphate | cytosol | 3.6.1.- | - | -
Dihydroneopterin monophosphate dephosphorylase | Dihydroneopterin monophosphate + H2O -> Dihydroneopterin + phosphate | cytosol | 3.6.1.- | - | -
5-Formethyltetrahydrofolate Cyclo-Ligase | 5-formyltetrahydrofolate(2-) + ATP -> ADP + 5,10-Methenyltetrahydrofolate + phosphate | cytosol | 6.3.3.2 | SAV_RS08350 | -
Methylenetetrahydrofolate Dehydrogenase (NADP) | 5,10-Methylenetetrahydrofolate + NADP+ <-> 5,10-Methenyltetrahydrofolate + NADPH | cytosol | 1.5.1.5 | SAV_RS05735 and SAV_RS05735 | -
methylenetetrahydrofolate reductase NADPH2 | 5-Methyltetrahydrofolate + NADP+ <-> 2 H+ + 5,10-Methylenetetrahydrofolate + NADPH | cytosol | 1.5.1.20 | SAV_RS01980 | -
GTP 7, 8-8, 9-Dihydrolase | GTP + H2O -> Formamidopyrimidine nucleoside triphosphate | cytosol | 3.5.4.16 | SAV_RS03155 | -
Formamidopyrimidine Nucleoside Triphosphate 7, 8-8, 9-Dihydrolase | Formamidopyrimidine nucleoside triphosphate + H2O -> 2,5-Diaminopyrimidine nucleoside triphosphate + Formate + H+ | cytosol | 3.5.4.16 | SAV_RS03155 | -
GTP 7, 8-8, 9-Dihydrolase | 2,5-Diaminopyrimidine nucleoside triphosphate -> 2,5-Diamino-6-(5-triphosphoryl-3,4-trihydroxy-2-oxopentyl)- amino-4-oxopyrimidine | cytosol | 3.5.4.16 | SAV_RS03155 | -
2-Amino-4-Hydroxy-6- (Erythro-1, 2, 3-Trihydroxypropyl) Dihydropteridine Triphosphate 7, 8-8, 9-Dihydrolase | 7,8-dihydroneopterin 3-triphosphate(4-) + H2O -> 2,5-Diamino-6-(5-triphosphoryl-3,4-trihydroxy-2-oxopentyl)- amino-4-oxopyrimidine | cytosol | 3.5.4.16 | SAV_RS03155 | -

Genes: 158878.14.724.peg, 158878.14.722_21.peg, 158878.14.723_22.peg, SAV_RS14360, 158878.14.1439.peg, SAV_RS07685, 158878.14.1465_12.peg, 158878.14.1716_11_19.peg, 158878.14.519_7.peg, SAV_RS02820, 158878.14.518.peg, SAV_RS08915, SAV_RS08350, SAV_RS09310, 158878.14.520.peg, SAV_RS01980, SAV_RS05735, SAV_RS03155

Subsystem: Folate metabolism